SR_BR (itsamit/BovineGut): beta-Alanine metabolism
Organism: an organism or community that the file does not name
8 reactions and 10 genes.
The model file names no subsystems; reactions are grouped by the subsystem or pathway that their identifiers have in BiGG, VMH, KEGG or MetaCyc, so a group may be only a fragment of its pathway.

1. N-Acetyl-beta-alanine amidohydrolase, EC 3.5.1.21
   N-Acetyl-beta-alanine + H2O <=> beta-Alanine + Acetate  (c0sr)
   Genes: fig|6666666.1104745.peg.1446

2. beta alanine 2 oxoglutarate aminotransferase, EC 2.6.1.19, 2.6.1.55
   2-Oxoglutarate + beta-Alanine <=> L-Glutamate + 3-Oxopropanoate  (c0sr)
   Genes: fig|6666666.1104745.peg.1816

3. Pantoate beta alanine ligase AMP forming, EC 6.3.2.1
   ATP + beta-Alanine + Pantoate <=> PPi + AMP + 2 H+ + PAN  (c0sr)
   Genes: fig|6666666.1104745.peg.1853

4. 3-Hydroxypropionyl-CoA hydro-lyase, EC 4.2.1.116, 4.2.1.17
   3-Hydroxypropanoyl-CoA <=> Acrylyl-CoA + H2O  (c0sr)
   Genes: fig|6666666.1104745.peg.365

5. beta alanyl CoA ammonia lyase acryloyl CoA forming, EC 4.3.1.6
   beta-Alanyl-CoA <=> NH3 + Acrylyl-CoA  (c0sr)
   Genes: fig|6666666.1104745.peg.2880

6. L aspartate 1 carboxy lyase beta alanine forming, EC 4.1.1.11, 4.1.1.15
   L-Aspartate + H+ => CO2 + beta-Alanine  (c0sr)
   Genes: fig|6666666.1104745.peg.1854 or fig|6666666.1104745.peg.1553 or fig|6666666.1104745.peg.694

7. beta alanyl CoA ammonia lyase acryloyl CoA forming, EC 4.3.1.6
   beta-Alanyl-CoA <=> Acrylyl-CoA + NH3  (c0br)
   Genes: fig|6666666.1104739.peg.317

8. L aspartate 1 carboxy lyase beta alanine forming, EC 4.1.1.11, 4.1.1.15
   L-Aspartate + H+ => CO2 + beta-Alanine  (c0br)
   Genes: fig|6666666.1104739.peg.1387